1947718.0 (lanl/friendlyNets): genome-scale metabolic model of Treponema sp. UBA3862
File 1947718.0.xml in the GitHub repository lanl/friendlyNets.

The model has 860 reactions, 874 metabolites and 423 genes. Metabolites by compartment: cytosol 773, extracellular space 101.
The model file names no subsystems; reactions are grouped by the subsystem or pathway that their identifiers have in BiGG, VMH, KEGG or MetaCyc, so a group may be only a fragment of its pathway.

Subsystems (reactions, genes):
- Reactions with no subsystem: 166, 142
- Transport: 109, 54
- Exchange and demand reactions: 104, 0
- Purine metabolism: 52, 31
- Pyrimidine metabolism: 48, 25
- Fatty acid biosynthesis: 24, 12
- Lipopolysaccharide biosynthesis: 18, 2
- Cysteine and methionine metabolism: 16, 18
- Phenylalanine, tyrosine and tryptophan biosynthesis: 15, 12
- Porphyrin and chlorophyll metabolism: 15, 2
- Terpenoid backbone biosynthesis: 14, 5
- Alanine, aspartate and glutamate metabolism: 13, 21
- Arginine and proline metabolism: 12, 10
- Nicotinate and nicotinamide metabolism: 12, 9
- Ubiquinone and other terpenoid-quinone biosynthesis: 12, 5
- Glycine, serine and threonine metabolism: 11, 12
- Valine, leucine and isoleucine biosynthesis: 10, 11
- Folate biosynthesis: 9, 4
- Pantothenate and CoA biosynthesis: 9, 5
- Histidine metabolism: 9, 7
- Riboflavin metabolism: 9, 7
- Glycolysis / Gluconeogenesis: 9, 12
- biotin biosynthesis I: 9, 4
- Pentose and glucuronate interconversions: 8, 7
- One carbon pool by folate: 8, 5
- Pentose phosphate pathway: 8, 9
- Peptidoglycan biosynthesis: 7, 5
- Streptomycin biosynthesis: 6, 6
- Starch and sucrose metabolism: 6, 4
- Amino sugar and nucleotide sugar metabolism: 6, 4
- Lysine biosynthesis: 6, 4
- Fructose and mannose metabolism: 5, 3
- Propanoate metabolism: 5, 4
- Biotin metabolism: 5, 1
- Pyruvate metabolism: 5, 4
- Citrate cycle (TCA cycle): 5, 3
- Methane metabolism: 4, 3
- Valine, leucine and isoleucine degradation: 4, 2
- Galactose metabolism: 4, 4
- Phenylalanine metabolism: 3, 7
- Carbon fixation in photosynthetic organisms: 3, 2
- superpathway of chorismate metabolism: 3, 1
- Vitamin B6 metabolism: 3, 3
- D-Glutamine and D-glutamate metabolism: 3, 3
- Glyoxylate and dicarboxylate metabolism: 3, 3
- ubiquinol-8 biosynthesis (eukaryotic): 3, 0
- glycine biosynthesis II: 3, 0
- Taurine and hypotaurine metabolism: 2, 2
- Glycerophospholipid metabolism: 2, 1
- Glutathione metabolism: 2, 3
- D-Alanine metabolism: 2, 5
- Nitrogen metabolism: 2, 1
- Thiamine metabolism: 2, 3
- long-chain fatty acid activation: 2, 4
- Lipid A-core biosynthesis (E. coli K-12): 2, 0
- S-adenosyl-L-methionine cycle I: 1, 1
- (aminomethyl)phosphonate degradation: 1, 1
- 2-deoxy-D-glucose 6-phosphate degradation: 1, 1
- L-lysine biosynthesis I: 1, 1
- Aminoacyl-tRNA biosynthesis: 1, 1
- rubber biosynthesis: 1, 1
- Butanoate metabolism: 1, 4
- superpathway of methylglyoxal degradation: 1, 1
- Sulfur metabolism: 1, 1
- enterobacterial common antigen biosynthesis: 1, 1
- Glycerolipid metabolism: 1, 1
- 9-decynoate biosynthesis: 1, 2
- sedoheptulose bisphosphate bypass: 1, 1
- methylerythritol phosphate pathway I: 1, 1
- glycogen degradation I: 1, 1
- Lysine degradation: 1, 0
- Tryptophan metabolism: 1, 0
- L-lysine degradation VII: 1, 0
- superpathway of (Kdo)2-lipid A biosynthesis: 1, 0
- trehalose biosynthesis I: 1, 0
- pyridoxal 5'-phosphate biosynthesis II: 1, 0
- mixed acid fermentation: 1, 0
- ATP biosynthesis: 1, 0

Biomass reaction biomass: 0.00280616 Calomide + 0.00280616 Heme + 0.00280616 Menaquinone 8 + 0.00280616 Siroheme + 0.00280616 FMN + 0.0311453 Phosphatidylglycerol dioctadecanoyl + 0.00280616 Mn2+ + 0.00280616 Co2+ + 0.0250106 core oligosaccharide lipid A + 0.00280616 2-Demethylmenaquinone 8 + 0.00280616 Ca2+ + 0.0311453 Stearoylcardiolipin (B. subtilis) + 0.00280616 Cl- + 0.00280616 FAD + 0.00280616 Tetrahydrofolate + 0.00280616 Ubiquinone-8 + 0.00280616 Fe2+ + 0.0250106 Peptidoglycan polymer (n subunits) + 0.00280616 Riboflavin + 0.00280616 NAD + 40.1102 ATP + 0.219088 L-Glutamate + 0.0908319 UTP + 0.00280616 Spermidine + 0.00280616 CoA + 0.0311453 phosphatidylethanolamine dioctadecanoyl + 0.00280616 Sulfate + 0.427934 L-Alanine + DNA replication + 0.00280616 Zn2+ + 0.211073 L-Threonine + 0.00280616 10-Formyltetrahydrofolate + 0.00280616 Pyridoxal phosphate + 0.00280616 BIOT + 0.00280616 ACP + 0.246697 L-Arginine + 0.00280616 S-Adenosyl-L-methionine + 0.0157642 TTP + Protein biosynthesis + 0.135407 GTP + 0.375389 L-Leucine + 0.00280616 GSH + 0.00280616 Cu2+ + 0.200831 L-Aspartate + 0.184355 L-Proline + 0.0841036 CTP + 0.241799 L-Isoleucine + 0.219088 L-Glutamine + 0.00280616 NADP + 0.00280616 5-Methyltetrahydrofolate + 0.50987 Glycine + 0.154519 L-Phenylalanine + RNA transcription + 0.00280616 Putrescine + 0.0162769 dCTP + 0.200831 L-Asparagine + 0.127801 L-Methionine + 0.00280616 UDP-N-acetylglucosamine + 0.0157642 dATP + 0.352233 L-Valine + 0.0250106 Bactoprenyl diphosphate + 0.120677 L-Tyrosine + 0.0472019 L-Tryptophan + 0.0162769 dGTP + 0.00280616 fe3 + 0.0761465 L-Cysteine + 0.00280616 TPP + 0.0792636 L-Histidine + 35.5403 H2O + 0.179456 L-Serine + 0.00280616 K+ + 0.285438 L-Lysine + 0.00280616 Mg => Biomass + 0.00280616 Dimethylbenzimidazole + 0.00280616 Cobinamide + 0.00280616 apo-ACP + 40 ADP + 40 H+ + 0.4846 PPi + 39.9972 Phosphate + 0.0250106 Peptidoglycan polymer (n-1 subunits)